akk_GCF_023516715.1 (Zhangjyfree/fast-mic-manuscript): 2-oxoglutarate decarboxylation to succinyl-CoA
Organism: an organism or community that the file does not name
13 reactions and 5 genes.

1. pyruvate:NAD+ 2-oxidoreductase (CoA-acetylating), EC 1.8.1.4
   Pyruvate + NAD + CoA → CO2 + NADH + Acetyl-CoA  (cytosol)
   Genes: NZ_JAMGSI010000002_1_395

2. glycine synthase, EC 1.4.4.2
   NAD + Glycine + Tetrahydrofolate → CO2 + NH3 + NADH + 5-10-Methylenetetrahydrofolate  (cytosol)
   Genes: NZ_JAMGSI010000002_1_946

3. Dihydrolipoamide:NAD+ oxidoreductase, EC 1.8.1.4
   NAD + Dihydrolipoamide ⇌ H+ + NADH + Lipoamide  (cytosol)
   Genes: NZ_JAMGSI010000001_1_507

4. 2-oxoglutarate:[dihydrolipoyllysine-residue succinyltransferase]-lipoyllysine 2-oxidoreductase (decarboxylating, acceptor-succinylating), EC 1.2.4.2
   H+ + 2-Oxoglutarate + Lipoamide → CO2 + S-Succinyldihydrolipoamide  (cytosol)
   Genes: NZ_JAMGSI010000001_1_511

5. succinyl-CoA:enzyme N6-(dihydrolipoyl)lysine S-succinyltransferase, EC 2.3.1.61
   Succinyl-CoA + Dihydrolipoamide ⇌ CoA + S-Succinyldihydrolipoamide  (cytosol)
   Genes: NZ_JAMGSI010000001_1_510

6. 3-Carboxy-1-hydroxypropyl-ThPP:lipoamde, EC 1.2.4.2
   3-Carboxy-1-hydroxypropyl-ThPP + Lipoamide ⇌ TPP + S-Succinyldihydrolipoamide  (cytosol)
   Genes: NZ_JAMGSI010000001_1_511

7. 2-Oxoglutarate:Thiamin diphosphate 2-oxidoreductase(decarboxylating, EC 1.2.4.2
   H+ + TPP + 2-Oxoglutarate → CO2 + 3-Carboxy-1-hydroxypropyl-ThPP  (cytosol)
   Genes: NZ_JAMGSI010000001_1_511

8. 2-Oxoadipate:lipoamde 2-oxidoreductase(decarboxylating and, EC 1.2.4.2
   H+ + Lipoamide + 2-Oxoadipate → CO2 + S-Glutaryldihydrolipoamide  (cytosol)
   Genes: NZ_JAMGSI010000001_1_511

9. Glutaryl-CoA:dihydrolipoamide S-succinyltransferase, EC 2.3.1.61
   Dihydrolipoamide + Glutaryl-CoA ⇌ H+ + CoA + S-Glutaryldihydrolipoamide  (cytosol)
   Genes: NZ_JAMGSI010000001_1_510

10. 2-oxoadipate dehydrogenase complex, EC 1.2.4.2
   H+ + NAD + CoA + 2-Oxoadipate → CO2 + NADH + Glutaryl-CoA  (cytosol)
   Genes: NZ_JAMGSI010000001_1_507 or NZ_JAMGSI010000001_1_510 or NZ_JAMGSI010000001_1_511

11. dihydrolipoylprotein:NAD+ oxidoreductase, EC 1.8.1.4
   NAD + Dihydrolipolprotein ⇌ H+ + NADH + Lipoylprotein  (cytosol)
   Genes: NZ_JAMGSI010000001_1_507

12. 2-Oxoglutarate dehydrogenase complex, EC 1.2.4.2
   NAD + CoA + 2-Oxoglutarate → CO2 + NADH + Succinyl-CoA  (cytosol)
   Genes: NZ_JAMGSI010000001_1_507 or NZ_JAMGSI010000001_1_510 or NZ_JAMGSI010000001_1_511

13. enzyme N6-(dihydrolipoyl)lysine:NAD+ oxidoreductase, EC 1.8.1.4
   NAD + Dihydrolipoamide-E ⇌ H+ + NADH + Enzyme N6-(lipoyl)lysine  (cytosol)
   Genes: NZ_JAMGSI010000001_1_507

Genes: NZ_JAMGSI010000002_1_395, NZ_JAMGSI010000001_1_511, NZ_JAMGSI010000002_1_946, NZ_JAMGSI010000001_1_507, NZ_JAMGSI010000001_1_510